Pathway: Microbial metabolism in diverse environments - Streptomyces sp. VN1
KEGG pathway strv01120
Organism: Streptomyces sp. VN1 (Prokaryotes > Bacteria > Actinomycetota > Streptomyces)
Derived from the reference map by orthology, which does not show that the pathway is active here.
Only part of this genome's gene assignments is listed here.
Class: Pathway map

Pentose phosphate pathway, non-oxidative phase, fructose-6P => ribose-5P (module M00007, complete in this genome)
1. D-Fructose 6-phosphate + D-Glyceraldehyde 3-phosphate <=> D-Erythrose 4-phosphate + D-Xylulose 5-phosphate (R01067, EC 2.2.1.1). Catalysed by transketolase: EZV63_07830.
2. D-Erythrose 4-phosphate + D-Fructose 6-phosphate <=> Sedoheptulose 7-phosphate + D-Glyceraldehyde 3-phosphate. Sedoheptulose 7-phosphate + D-Glyceraldehyde 3-phosphate <=> D-Erythrose 4-phosphate + D-Fructose 6-phosphate (R08575, EC 2.2.1.2). Catalysed by transaldolase: tal (EZV63_07835), tal (EZV63_31650).
3. Sedoheptulose 7-phosphate + D-Glyceraldehyde 3-phosphate <=> D-Ribose 5-phosphate + D-Xylulose 5-phosphate (R01641, EC 2.2.1.1). Catalysed by transketolase: EZV63_07830.
4. D-Xylulose 5-phosphate <=> D-Ribulose 5-phosphate. D-Ribulose 5-phosphate <=> D-Xylulose 5-phosphate (R01529, EC 5.1.3.1). Catalysed by ribulose-phosphate 3-epimerase: rpe (EZV63_05530).
5. D-Ribulose 5-phosphate <=> D-Ribose 5-phosphate. Reaction R01056.

Assimilatory sulfate reduction, sulfate => H2S (module M00176, complete in this genome)
1. Sulfate <=> Adenylyl sulfate. ATP + Sulfate <=> Diphosphate + Adenylyl sulfate (R00529, EC 2.7.7.4). Catalysed by sulfate adenylyltransferase subunit 2: cysD (EZV63_28855).
2. Adenylyl sulfate <=> 3'-Phosphoadenylyl sulfate. ATP + Adenylyl sulfate <=> ADP + 3'-Phosphoadenylyl sulfate (R00509, EC 2.7.1.25). Catalysed by adenylylsulfate kinase: cysC (EZV63_28860).
3. 3'-Phosphoadenylyl sulfate <=> Sulfite. Reaction R02021.
4. Sulfite <=> Hydrogen sulfide. Reaction R00858 or R00859.

Pentose phosphate pathway (Pentose phosphate cycle) (module M00004, partly present)
1. beta-D-Glucose 6-phosphate <=> D-Glucono-1,5-lactone 6-phosphate. Reaction R02736 or R10907.
2. D-Glucono-1,5-lactone 6-phosphate <=> 6-Phospho-D-gluconate. D-Glucono-1,5-lactone 6-phosphate + H2O <=> 6-Phospho-D-gluconate (R02035, EC 3.1.1.31). Catalysed by 6-phosphogluconolactonase: pgl (EZV63_07850); 6-phosphogluconolactonase: EZV63_34020.
3. 6-Phospho-D-gluconate <=> D-Ribulose 5-phosphate. 6-Phospho-D-gluconate + NADP+ <=> D-Ribulose 5-phosphate + CO2 + NADPH + H+ (R01528, EC 1.1.1.44). Catalysed by 6-phosphogluconate dehydrogenase: gnd (EZV63_17695), gnd (EZV63_31630), gndA (EZV63_33015). Alternatively: 6-Phospho-D-gluconate + NAD+ <=> D-Ribulose 5-phosphate + CO2 + NADH + H+ (R10221, EC 1.1.1.343). Catalysed by 6-phosphogluconate dehydrogenase: gnd, gndA.
4. D-Ribulose 5-phosphate <=> D-Xylulose 5-phosphate. Reaction R01529 (rpe), as in step 4 of module M00007.
5. From the product of step 3: D-Ribulose 5-phosphate <=> D-Ribose 5-phosphate. Reaction R01056.
6. D-Ribose 5-phosphate + D-Xylulose 5-phosphate <=> Sedoheptulose 7-phosphate + D-Glyceraldehyde 3-phosphate. Reaction R01641 (EZV63_07830), as in step 3 of module M00007.
7. Sedoheptulose 7-phosphate + D-Glyceraldehyde 3-phosphate <=> D-Erythrose 4-phosphate + D-Fructose 6-phosphate. Reaction R08575 (tal), as in step 2 of module M00007.
8. D-Erythrose 4-phosphate + D-Xylulose 5-phosphate <=> D-Fructose 6-phosphate + D-Glyceraldehyde 3-phosphate. Reaction R01067 (EZV63_07830), as in step 1 of module M00007.
9. D-Fructose 6-phosphate <=> alpha-D-Glucose 6-phosphate. Reaction R13199.
10. alpha-D-Glucose 6-phosphate <=> beta-D-Glucose 6-phosphate. Reaction R02739.

F420 biosynthesis, archaea (module M00378, partly present)
1. 5-Amino-6-(1-D-ribitylamino)uracil <=> 5-Amino-5-(4-hydroxybenzyl)-6-(D-ribitylimino)-5,6-dihydrouracil. 5-Amino-6-(1-D-ribitylamino)uracil + L-Tyrosine + S-Adenosyl-L-methionine <=> 5-Amino-5-(4-hydroxybenzyl)-6-(D-ribitylimino)-5,6-dihydrouracil + Iminoglycine + L-Methionine + 5'-Deoxyadenosine (R12161, EC 2.5.1.147). Catalysed by FO synthase: EZV63_14675.
2. 5-Amino-5-(4-hydroxybenzyl)-6-(D-ribitylimino)-5,6-dihydrouracil <=> 7,8-Didemethyl-8-hydroxy-5-deazariboflavin. 5-Amino-5-(4-hydroxybenzyl)-6-(D-ribitylimino)-5,6-dihydrouracil + S-Adenosyl-L-methionine <=> 7,8-Didemethyl-8-hydroxy-5-deazariboflavin + Ammonia + L-Methionine + 5'-Deoxyadenosine (R12162, EC 4.3.1.32). Catalysed by FO synthase: EZV63_14675.
3. New starting compound: (2S)-2-Phospholactate <=> (2S)-Lactyl-2-diphospho-5'-guanosine. (2S)-2-Phospholactate + GTP <=> (2S)-Lactyl-2-diphospho-5'-guanosine + Diphosphate (R09397, EC 2.7.7.68). Catalysed by 2-phospho-L-lactate/phosphoenolpyruvate guanylyltransferase: cofC (EZV63_25990).
4. (2S)-Lactyl-2-diphospho-5'-guanosine + 7,8-Didemethyl-8-hydroxy-5-deazariboflavin <=> Coenzyme F420-0. 7,8-Didemethyl-8-hydroxy-5-deazariboflavin + (2S)-Lactyl-2-diphospho-5'-guanosine <=> Coenzyme F420-0 + GMP (R09398, EC 2.7.8.28). Catalysed by LPPG:FO 2-phospho-L-lactate transferase: EZV63_13580.
5. Coenzyme F420-0 <=> Coenzyme F420-1. Reaction R09399.
6. Coenzyme F420-1 <=> Coenzyme F420. Reaction R09400.

Assimilatory nitrate reduction, nitrate => ammonia (module M00531, partly present)
1. Nitrate <=> Nitrite. Nitrite + Acceptor + H2O <=> Nitrate + Reduced acceptor (R00798, EC 1.7.99.-). Catalysed by assimilatory nitrate reductase catalytic subunit: EZV63_10615.
2. Nitrite <=> Ammonia. Ammonia + 3 NAD+ + 2 H2O <=> Nitrite + 3 NADH + 3 H+ (R00787, EC 1.7.1.15). Catalysed by nitrite reductase (NADH) large subunit: nirB (EZV63_10670); nitrite reductase (NADH) small subunit: nirD (EZV63_10675).

Further reactions
  3-Hydroxypropionyl-CoA <=> Propenoyl-CoA. 3-Hydroxypropionyl-CoA <=> Propenoyl-CoA + H2O (R03045, EC 4.2.1.17). Catalysed by enoyl-CoA hydratase: EZV63_25455.
  (S)-Methylmalonyl-CoA <=> (R)-Methylmalonyl-CoA. (R)-Methylmalonyl-CoA <=> (S)-Methylmalonyl-CoA (R02765, EC 5.1.99.1). Catalysed by methylmalonyl-CoA/ethylmalonyl-CoA epimerase: mce (EZV63_25180).
  Succinate <=> Fumarate. Quinone + Succinate <=> Hydroquinone + Fumarate (R02164, EC 1.3.5.1). Catalysed by succinate dehydrogenase iron-sulfur subunit: EZV63_22590, EZV63_23565.
  Crotonoyl-CoA <=> (S)-3-Hydroxybutanoyl-CoA. (S)-3-Hydroxybutanoyl-CoA <=> Crotonoyl-CoA + H2O (R03026, EC 4.2.1.17). Catalysed by enoyl-CoA hydratase: EZV63_25455.
  Acetoacetyl-CoA <=> Acetyl-CoA. 2 Acetyl-CoA <=> CoA + Acetoacetyl-CoA (R00238, EC 2.3.1.16). Catalysed by acetyl-CoA acyltransferase: EZV63_28370.
  4-Hydroxy-2-oxopentanoate <=> Pyruvate + Acetaldehyde. Acetaldehyde + Pyruvate <=> 4-Hydroxy-2-oxopentanoate (R00750, EC 4.1.3.39). Catalysed by 4-hydroxy 2-oxovalerate aldolase: dmpG (EZV63_36825).
  Acetaldehyde <=> Acetyl-CoA. Acetaldehyde + CoA + NAD+ <=> Acetyl-CoA + NADH + H+ (R00228, EC 1.2.1.10). Catalysed by acetaldehyde dehydrogenase: EZV63_36820.
  Succinate <=> Succinyl-CoA. ATP + Succinate + CoA <=> ADP + Orthophosphate + Succinyl-CoA (R00405, EC 6.2.1.5). Catalysed by succinyl-CoA synthetase alpha subunit: sucD (EZV63_22385).
  Isocitrate <=> cis-Aconitate. Isocitrate <=> cis-Aconitate + H2O (R01900, EC 4.2.1.3). Catalysed by aconitate hydratase A / 2-methylisocitrate dehydratase: acnA (EZV63_28285).
  cis-Aconitate <=> Citrate. Citrate <=> cis-Aconitate + H2O (R01325, EC 4.2.1.3). Catalysed by aconitate hydratase A / 2-methylisocitrate dehydratase: acnA.
  (2S)-Ethylmalonyl-CoA <=> (2R)-Ethylmalonyl-CoA (R09979, EC 5.1.99.1). Catalysed by methylmalonyl-CoA/ethylmalonyl-CoA epimerase: mce.
  (2R)-Ethylmalonyl-CoA <=> (2S)-Methylsuccinyl-CoA (R09292, EC 5.4.99.63). Catalysed by ethylmalonyl-CoA mutase: EZV63_30875.
  2-Oxoglutarate <=> L-Glutamate. L-Glutamate + NADP+ + H2O <=> 2-Oxoglutarate + Ammonia + NADPH + H+ (R00248, EC 1.4.1.13). Catalysed by glutamate synthase (NADPH) large chain: gltB (EZV63_08290).
  3-Phospho-D-glyceroyl phosphate <=> D-Glyceraldehyde 3-phosphate. D-Glyceraldehyde 3-phosphate + Orthophosphate + NAD+ <=> 3-Phospho-D-glyceroyl phosphate + NADH + H+ (R01061, EC 1.2.1.12). Catalysed by glyceraldehyde 3-phosphate dehydrogenase (phosphorylating): gap (EZV63_07880).
  D-Fructose 1,6-bisphosphate <=> D-Fructose 6-phosphate. D-Fructose 1,6-bisphosphate + H2O <=> D-Fructose 6-phosphate + Orthophosphate (R00762, EC 3.1.3.11). Catalysed by fructose-1,6-bisphosphatase II: glpX (EZV63_23430).
  5-Aminopentanoate <=> 5-Oxopentanoate. 5-Aminopentanoate + 2-Oxoglutarate <=> 5-Oxopentanoate + L-Glutamate (R02274, EC 2.6.1.48). Catalysed by 4-aminobutyrate aminotransferase / (S)-3-amino-2-methylpropionate transaminase / 5-aminovalerate transaminase: gabT (EZV63_26505).
  (S)-2-Hydroxyglutarate <=> 2-Oxoglutarate. (S)-2-Hydroxyglutarate + Quinone <=> 2-Oxoglutarate + Hydroquinone (R12217, EC 1.1.5.13). Catalysed by (S)-2-hydroxyglutarate dehydrogenase: lhgO (EZV63_16430).
  Phenylacetic acid <=> Phenylacetyl-CoA. ATP + Phenylacetic acid + CoA <=> AMP + Diphosphate + Phenylacetyl-CoA (R02539, EC 6.2.1.30). Catalysed by phenylacetate-CoA ligase: paaF (EZV63_01880).
  Phenylacetyl-CoA <=> 2-(1,2-Epoxy-1,2-dihydrophenyl)acetyl-CoA. Phenylacetyl-CoA + Oxygen + NADPH + H+ <=> 2-(1,2-Epoxy-1,2-dihydrophenyl)acetyl-CoA + H2O + NADP+ (R09838, EC 1.14.13.149). Catalysed by ring-1,2-phenylacetyl-CoA epoxidase subunit PaaC: paaI (EZV63_01860); ring-1,2-phenylacetyl-CoA epoxidase subunit PaaE: paaK (EZV63_01850).
  5-Carboxy-2-pentenoyl-CoA <=> (3S)-3-Hydroxyadipyl-CoA. 5-Carboxy-2-pentenoyl-CoA + H2O <=> (3S)-3-Hydroxyadipyl-CoA (R06942, EC 4.2.1.17). Catalysed by enoyl-CoA hydratase: EZV63_25455.
  3-Oxoadipyl-CoA <=> Succinyl-CoA. Succinyl-CoA + Acetyl-CoA <=> CoA + 3-Oxoadipyl-CoA (R00829, EC 2.3.1.16). Catalysed by acetyl-CoA acyltransferase: EZV63_28370.
  Acetate <=> Acetyl-CoA. ATP + Acetate + CoA <=> AMP + Diphosphate + Acetyl-CoA (R00235, EC 6.2.1.1). Catalysed by acetyl-CoA synthetase: EZV63_29335.
  5,10-Methylenetetrahydrofolate <=> 5-Methyltetrahydrofolate. 5-Methyltetrahydrofolate + NAD+ <=> 5,10-Methylenetetrahydrofolate + NADH + H+ (R07168, EC 1.5.1.54). Catalysed by methylenetetrahydrofolate reductase (NADH): metF (EZV63_08675).
  Cadaverine <=> 5-Aminopentanal. Cadaverine + 2-Oxoglutarate <=> 5-Aminopentanal + L-Glutamate (R12214, EC 2.6.1.82). Catalysed by putrescine aminotransferase: EZV63_04690.
  4-Phospho-L-aspartate <=> L-Aspartate 4-semialdehyde. L-Aspartate 4-semialdehyde + Orthophosphate + NADP+ <=> 4-Phospho-L-aspartate + NADPH + H+ (R02291, EC 1.2.1.11). Catalysed by aspartate-semialdehyde dehydrogenase: EZV63_19015.
  L-2,4-Diaminobutanoate <=> N(gamma)-Acetyldiaminobutyrate. L-2,4-Diaminobutanoate + Acetyl-CoA <=> N(gamma)-Acetyldiaminobutyrate + CoA (R06978, EC 2.3.1.178). Catalysed by L-2,4-diaminobutyric acid acetyltransferase: ectA (EZV63_07500).
  3-Oxopropanoate <=> Acetyl-CoA. 3-Oxopropanoate + CoA + NAD+ <=> Acetyl-CoA + CO2 + NADH + H+ (R00705, EC 1.2.1.18, 1.2.1.27). Catalysed by malonate-semialdehyde dehydrogenase (acetylating) / methylmalonate-semialdehyde dehydrogenase: mmsA (EZV63_11835).
  3-Oxopropanoate <=> Acetyl-CoA. 3-Oxopropanoate + CoA + NADP+ <=> Acetyl-CoA + CO2 + NADPH + H+ (R00706, EC 1.2.1.18). Catalysed by malonate-semialdehyde dehydrogenase (acetylating) / methylmalonate-semialdehyde dehydrogenase: mmsA.
  D-Fructose 6-phosphate <=> D-Fructose 1,6-bisphosphate. ATP + D-Fructose 6-phosphate <=> ADP + D-Fructose 1,6-bisphosphate (R00756, EC 2.7.1.11). Catalysed by ATP-dependent phosphofructokinase / diphosphate-dependent phosphofructokinase: EZV63_08755.
  2-Oxo-2,3-dihydrofuran-5-acetate <=> 3-Oxoadipate. 2-Oxo-2,3-dihydrofuran-5-acetate + H2O <=> 3-Oxoadipate (R02991, EC 3.1.1.24). Catalysed by 3-oxoadipate enol-lactonase / 4-carboxymuconolactone decarboxylase: pcaC (EZV63_30225), pcaD (EZV63_31785).
  (Z)-But-2-ene-1,2,3-tricarboxylate <=> (2S,3R)-3-Hydroxybutane-1,2,3-tricarboxylate. (2S,3R)-3-Hydroxybutane-1,2,3-tricarboxylate <=> (Z)-But-2-ene-1,2,3-tricarboxylate + H2O (R04425, EC 4.2.1.99). Catalysed by aconitate hydratase A / 2-methylisocitrate dehydratase: acnA.
  Acetaldehyde <=> Acetate. Acetaldehyde + NADP+ + H2O <=> Acetate + NADPH + H+ (R00711, EC 1.2.1.-). Catalysed by aldehyde dehydrogenase: EZV63_04160.
  Fumarate + Acetoacetate <=> 4-Fumarylacetoacetate. Acetoacetate + Fumarate <=> 4-Fumarylacetoacetate + H2O (R01364, EC 3.7.1.2). Catalysed by fumarylacetoacetase: fahA (EZV63_03775).
  (S)-Malate <=> Glyoxylate. (S)-Malate + CoA <=> Acetyl-CoA + H2O + Glyoxylate (R00472, EC 2.3.3.9). Catalysed by malate synthase: EZV63_29515.
  Pyruvate <=> Phosphoenolpyruvate. ATP + Pyruvate <=> ADP + Phosphoenolpyruvate (R00200, EC 2.7.1.40). Catalysed by pyruvate kinase: pyk (EZV63_08230), pyk (EZV63_25290).
  Phosphoenolpyruvate <=> Enolpyruvoyl-2-diphospho-5'-guanosine. Phosphoenolpyruvate + GTP <=> Enolpyruvoyl-2-diphospho-5'-guanosine + Diphosphate (R12646, EC 2.7.7.105). Catalysed by 2-phospho-L-lactate/phosphoenolpyruvate guanylyltransferase: cofC.
  Enolpyruvoyl-2-diphospho-5'-guanosine + 7,8-Didemethyl-8-hydroxy-5-deazariboflavin <=> Dehydro coenzyme F420-0. Enolpyruvoyl-2-diphospho-5'-guanosine + 7,8-Didemethyl-8-hydroxy-5-deazariboflavin <=> GMP + Dehydro coenzyme F420-0 (R12648, EC 2.7.8.28). Catalysed by LPPG:FO 2-phospho-L-lactate transferase: EZV63_13580.
  Pyruvate <=> Acetyl-CoA. Pyruvate + CoA + NAD+ <=> Acetyl-CoA + CO2 + NADH + H+ (R00209, EC 1.2.1.104). Catalysed by pyruvate dehydrogenase E1 component: aceE (EZV63_09065), aceE (EZV63_10135); dihydrolipoyl dehydrogenase: lpdA (EZV63_09050); pyruvate dehydrogenase E2 component (dihydrolipoyllysine-residue acetyltransferase): sucB (EZV63_09055).
  L-Glutamate <=> L-Glutamine. 2 L-Glutamate + NADP+ <=> L-Glutamine + 2-Oxoglutarate + NADPH + H+ (R00114, EC 1.4.1.13). Catalysed by glutamate synthase (NADPH) large chain: gltB.
  2-Oxoglutarate <=> Succinyl-CoA. 2-Oxoglutarate + CoA + NAD+ <=> Succinyl-CoA + CO2 + NADH + H+ (R08549, EC 1.2.1.105). Catalysed by dihydrolipoyl dehydrogenase: lpdA.
  4-Aminobutanoate <=> Succinate semialdehyde. 4-Aminobutanoate + 2-Oxoglutarate <=> Succinate semialdehyde + L-Glutamate (R01648, EC 2.6.1.19). Catalysed by 4-aminobutyrate aminotransferase / (S)-3-amino-2-methylpropionate transaminase / 5-aminovalerate transaminase: gabT.
  (S)-4-Amino-5-oxopentanoate <=> 5-Aminolevulinate. 5-Aminolevulinate <=> (S)-4-Amino-5-oxopentanoate (R02272, EC 5.4.3.8). Catalysed by glutamate-1-semialdehyde 2,1-aminomutase: hemL (EZV63_20655).
  5-Aminolevulinate <=> Porphobilinogen. 2 5-Aminolevulinate <=> Porphobilinogen + 2 H2O (R00036, EC 4.2.1.24). Catalysed by porphobilinogen synthase: hemB (EZV63_20335).
  Porphobilinogen <=> Hydroxymethylbilane. 4 Porphobilinogen + H2O <=> Hydroxymethylbilane + 4 Ammonia (R00084, EC 2.5.1.61). Catalysed by hydroxymethylbilane synthase: hemC (EZV63_02480), hemC (EZV63_20310).
  Uroporphyrinogen III <=> Precorrin 2. 2 S-Adenosyl-L-methionine + Uroporphyrinogen III <=> 2 S-Adenosyl-L-homocysteine + Precorrin 2 (R03194, EC 2.1.1.107). Catalysed by uroporphyrin-III C-methyltransferase / precorrin-2 dehydrogenase / sirohydrochlorin ferrochelatase: cobA (EZV63_06005).
  Precorrin 2 <=> Sirohydrochlorin. Precorrin 2 + NAD+ <=> Sirohydrochlorin + NADH + H+ (R03947, EC 1.3.1.76). Catalysed by uroporphyrin-III C-methyltransferase / precorrin-2 dehydrogenase / sirohydrochlorin ferrochelatase: cobA.
  D-Fructose 6-phosphate <=> D-Erythrose 4-phosphate. D-Fructose 6-phosphate + Orthophosphate <=> Acetyl phosphate + D-Erythrose 4-phosphate + H2O (R00761, EC 4.1.2.22). Catalysed by xylulose-5-phosphate/fructose-6-phosphate phosphoketolase: EZV63_34815.
  D-Fructose 6-phosphate <=> D-Fructose 1,6-bisphosphate. Diphosphate + D-Fructose 6-phosphate <=> Orthophosphate + D-Fructose 1,6-bisphosphate (R00764, EC 2.7.1.90). Catalysed by ATP-dependent phosphofructokinase / diphosphate-dependent phosphofructokinase: EZV63_08755.
  3,4-Dihydroxybenzoate <=> 3-Carboxy-cis,cis-muconate. 3,4-Dihydroxybenzoate + Oxygen <=> 3-Carboxy-cis,cis-muconate (R01631, EC 1.13.11.3). Catalysed by protocatechuate 3,4-dioxygenase, alpha subunit: pcaG (EZV63_31795); protocatechuate 3,4-dioxygenase, beta subunit: pcaH (EZV63_31800).
  Ectoine <=> 5-Hydroxyectoine. Ectoine + 2-Oxoglutarate + Oxygen <=> 5-Hydroxyectoine + Succinate + CO2 (R08050, EC 1.14.11.55). Catalysed by ectoine hydroxylase: thpD (EZV63_07515).
  3-Oxopimeloyl-CoA <=> Glutaryl-CoA. 3-Oxopimeloyl-CoA + CoA <=> Glutaryl-CoA + Acetyl-CoA (R05586, EC 2.3.1.16). Catalysed by acetyl-CoA acyltransferase: EZV63_28370.
  Urate <=> 5-Hydroxyisourate. Urate + Oxygen + H2O <=> 5-Hydroxyisourate + Hydrogen peroxide (R02106, EC 1.7.3.3). Catalysed by urate oxidase: pucL (EZV63_29425).
  5-Hydroxyisourate <=> 5-Hydroxy-2-oxo-4-ureido-2,5-dihydro-1H-imidazole-5-carboxylate. 5-Hydroxyisourate + H2O <=> 5-Hydroxy-2-oxo-4-ureido-2,5-dihydro-1H-imidazole-5-carboxylate (R06601, EC 3.5.2.17). Catalysed by 5-hydroxyisourate hydrolase: uraH (EZV63_29420).
  (S)-Allantoin <=> Allantoate. (S)-Allantoin + H2O <=> Allantoate (R02425, EC 3.5.2.5). Catalysed by allantoinase: allB (EZV63_29535).
  Allantoate <=> (S)-Ureidoglycolate + Urea. Allantoate + H2O <=> (S)-Ureidoglycolate + Urea (R02422, EC 3.5.3.4). Catalysed by allantoicase: alc (EZV63_29540).
  1,3,7-Trimethyluric acid <=> 3,6,8-Trimethylallantoin. 1,3,7-Trimethyluric acid + Oxygen + 2 H2O <=> 3,6,8-Trimethylallantoin + CO2 + Hydrogen peroxide (R07981, EC 1.7.3.3). Catalysed by urate oxidase: pucL.
  Acrylic acid <=> Acrylamide. Acrylic acid + Ammonia <=> Acrylamide + H2O (R05551, EC 3.5.1.4). Catalysed by amidase: EZV63_01145.
  Thiosulfate <=> Sulfite. Thiosulfate + Cyanide ion <=> Sulfite + Thiocyanate (R01931, EC 2.8.1.1). Catalysed by thiosulfate/3-mercaptopyruvate sulfurtransferase: EZV63_16150.
  D-Glucose 1-phosphate <=> UDP-glucose. UTP + D-Glucose 1-phosphate <=> Diphosphate + UDP-glucose (R00289, EC 2.7.7.9). Catalysed by UTP--glucose-1-phosphate uridylyltransferase: galU (EZV63_11120), galU (EZV63_14350).
  UDP-glucose <=> UDP-glucuronate. UDP-glucose + H2O + 2 NAD+ <=> UDP-glucuronate + 2 NADH + 2 H+ (R00286, EC 1.1.1.22). Catalysed by UDPglucose 6-dehydrogenase: EZV63_13665.
  O-Phospho-L-serine <=> L-Serine. O-Phospho-L-serine + H2O <=> L-Serine + Orthophosphate (R00582, EC 3.1.3.3). Catalysed by phosphoserine phosphatase: serB (EZV63_07245).
  Ethanol <=> Acetaldehyde. Ethanol + NADP+ <=> Acetaldehyde + NADPH + H+ (R00746, EC 1.1.1.2). Catalysed by alcohol dehydrogenase (NADP+): EZV63_15375, EZV63_23020.
  beta-D-Glucose <=> beta-D-Glucose 6-phosphate. ATP + beta-D-Glucose <=> ADP + beta-D-Glucose 6-phosphate (R01600, EC 2.7.1.2). Catalysed by glucokinase: EZV63_03350, EZV63_28905.
  alpha-D-Glucose <=> alpha-D-Glucose 6-phosphate. ATP + alpha-D-Glucose <=> ADP + alpha-D-Glucose 6-phosphate (R01786, EC 2.7.1.2). Catalysed by glucokinase: EZV63_03350, EZV63_28905.
  Butanal <=> Butanoyl-CoA. Butanal + CoA + NAD+ <=> Butanoyl-CoA + NADH + H+ (R01172, EC 1.2.1.10). Catalysed by acetaldehyde dehydrogenase: EZV63_36820.
  Butanoyl-CoA <=> Crotonoyl-CoA. Butanoyl-CoA + NADP+ <=> Crotonoyl-CoA + NADPH + H+ (R09738, EC 1.3.1.86). Catalysed by crotonyl-CoA reductase: ccrA (EZV63_30880), ccrA (EZV63_32615), ccrA (EZV63_36190).
  myo-Inositol <=> 2,4,6/3,5-Pentahydroxycyclohexanone. myo-Inositol + NAD+ <=> 2,4,6/3,5-Pentahydroxycyclohexanone + NADH + H+ (R01183, EC 1.1.1.18). Catalysed by myo-inositol 2-dehydrogenase / D-chiro-inositol 1-dehydrogenase: EZV63_02890, EZV63_29580.
  2,4,6/3,5-Pentahydroxycyclohexanone <=> 3D-3,5/4-Trihydroxycyclohexane-1,2-dione. 2,4,6/3,5-Pentahydroxycyclohexanone <=> 3D-3,5/4-Trihydroxycyclohexane-1,2-dione + H2O (R02782, EC 4.2.1.44). Catalysed by inosose dehydratase: EZV63_32550.
  2-Deoxy-5-keto-D-gluconic acid <=> 2-Deoxy-5-keto-D-gluconic acid 6-phosphate. 2-Deoxy-5-keto-D-gluconic acid + ATP <=> 2-Deoxy-5-keto-D-gluconic acid 6-phosphate + ADP (R05661, EC 2.7.1.92). Catalysed by 5-dehydro-2-deoxygluconokinase: iolC (EZV63_32530).
  Pectin <=> Pectate. Pectin + n H2O <=> n Methanol + Pectate (R02362, EC 3.1.1.11). Catalysed by pectinesterase: EZV63_07560.
  Pectate <=> 4-(4-Deoxy-alpha-D-gluc-4-enuronosyl)-D-galacturonate. Pectate <=> 4-(4-Deoxy-alpha-D-gluc-4-enuronosyl)-D-galacturonate + Pectate (R02361, EC 4.2.2.2). Catalysed by pectate lyase: EZV63_07565, EZV63_12415.
  L-Rhamnose <=> L-Rhamnulose (R02437, EC 5.3.1.14). Catalysed by L-rhamnose isomerase / sugar isomerase: rhaI (EZV63_33960).
  LL-2,6-Diaminoheptanedioate <=> meso-2,6-Diaminoheptanedioate (R02735, EC 5.1.1.7). Catalysed by diaminopimelate epimerase: EZV63_26985.
  2-Carboxy-2,5-dihydro-5-oxofuran-2-acetate <=> 3-Carboxy-cis,cis-muconate (R03307, EC 5.5.1.2). Catalysed by 3-carboxy-cis,cis-muconate cycloisomerase: pcaB (EZV63_31790).
  2-Carboxy-2,5-dihydro-5-oxofuran-2-acetate <=> 2-Oxo-2,3-dihydrofuran-5-acetate. 2-Carboxy-2,5-dihydro-5-oxofuran-2-acetate <=> 2-Oxo-2,3-dihydrofuran-5-acetate + CO2 (R03470, EC 4.1.1.44). Catalysed by 3-oxoadipate enol-lactonase / 4-carboxymuconolactone decarboxylase: pcaC, pcaD.
  3-Hydroxy-3-(4-methylpent-3-en-1-yl)glutaryl-CoA <=> 7-Methyl-3-oxo-6-octenoyl-CoA. 3-Hydroxy-3-(4-methylpent-3-en-1-yl)glutaryl-CoA <=> 7-Methyl-3-oxo-6-octenoyl-CoA + Acetate (R08090, EC 4.1.3.4). Catalysed by hydroxymethylglutaryl-CoA lyase: EZV63_24175.
  7-Methyl-3-oxo-6-octenoyl-CoA <=> 5-Methylhex-4-enoyl-CoA + Acetyl-CoA. 7-Methyl-3-oxo-6-octenoyl-CoA + CoA <=> 5-Methylhex-4-enoyl-CoA + Acetyl-CoA (R08091, EC 2.3.1.16). Catalysed by acetyl-CoA acyltransferase: EZV63_28370.
  (2E)-5-Methylhexa-2,4-dienoyl-CoA <=> 3-Hydroxy-5-methylhex-4-enoyl-CoA. (2E)-5-Methylhexa-2,4-dienoyl-CoA + H2O <=> 3-Hydroxy-5-methylhex-4-enoyl-CoA (R08093, EC 4.2.1.17). Catalysed by enoyl-CoA hydratase: EZV63_25455.
  5-Methyl-3-oxo-4-hexenoyl-CoA <=> 3-Methylcrotonyl-CoA. 5-Methyl-3-oxo-4-hexenoyl-CoA + CoA <=> 3-Methylcrotonyl-CoA + Acetyl-CoA (R08095, EC 2.3.1.16). Catalysed by acetyl-CoA acyltransferase: EZV63_28370.
  O-Phospho-L-serine <=> 3-Phosphonooxypyruvate. O-Phospho-L-serine + 2-Oxoglutarate <=> 3-Phosphonooxypyruvate + L-Glutamate (R04173, EC 2.6.1.52). Catalysed by phosphoserine aminotransferase: serC (EZV63_14995).
  2,3,4,5-Tetrahydrodipicolinate <=> N-Succinyl-2-L-amino-6-oxoheptanedioate. Succinyl-CoA + 2,3,4,5-Tetrahydrodipicolinate + H2O <=> CoA + N-Succinyl-2-L-amino-6-oxoheptanedioate (R04365, EC 2.3.1.117). Catalysed by 2,3,4,5-tetrahydropyridine-2,6-dicarboxylate N-succinyltransferase: dapD (EZV63_07730).
  N-Succinyl-LL-2,6-diaminoheptanedioate <=> N-Succinyl-2-L-amino-6-oxoheptanedioate. N-Succinyl-LL-2,6-diaminoheptanedioate + 2-Oxoglutarate <=> N-Succinyl-2-L-amino-6-oxoheptanedioate + L-Glutamate (R04475, EC 2.6.1.17). Catalysed by N-succinyldiaminopimelate aminotransferase: dapC (EZV63_18785).
  4-Carboxy-4-hydroxy-2-oxoadipate <=> (1E,3E)-4-Hydroxybuta-1,3-diene-1,2,4-tricarboxylate. 4-Carboxy-4-hydroxy-2-oxoadipate <=> (1E)-4-Oxobut-1-ene-1,2,4-tricarboxylate + H2O (R04478, EC 4.2.1.83). Catalysed by 4-oxalmesaconate hydratase: EZV63_01700.
  Benzoylacetyl-CoA <=> Benzoyl-CoA. Benzoylacetyl-CoA + CoA <=> Benzoyl-CoA + Acetyl-CoA (R05506, EC 2.3.1.16). Catalysed by acetyl-CoA acyltransferase: EZV63_28370.
  Urea-1-carboxylate <=> CO2. Urea-1-carboxylate + H2O <=> 2 CO2 + 2 Ammonia (R00005, EC 3.5.1.54). Catalysed by allophanate hydrolase: atzF (EZV63_33465).
  2-Phenylacetamide <=> Phenylacetic acid. 2-Phenylacetamide + H2O <=> Phenylacetic acid + Ammonia (R02540, EC 3.5.1.4). Catalysed by amidase: EZV63_01145.
  Benzamide <=> Benzoate. Benzamide + H2O <=> Benzoate + Ammonia (R05590, EC 3.5.1.4). Catalysed by amidase: EZV63_01145.
  1D-chiro-Inositol <=> 1-Keto-D-chiro-inositol. 1D-chiro-Inositol + NAD+ <=> 1-Keto-D-chiro-inositol + NADH + H+ (R09951, EC 1.1.1.369). Catalysed by myo-inositol 2-dehydrogenase / D-chiro-inositol 1-dehydrogenase: EZV63_02890, EZV63_29580.
  Methanesulfonic acid <=> Sulfite. Methanesulfonic acid + Reduced FMN + Oxygen <=> FMN + Sulfite + H2O + Formaldehyde (R10206, EC 1.14.14.34, 1.14.14.5). Catalysed by FMN reductase: ssuE (EZV63_09620), EZV63_20415.
  3,24-Dioxocholest-4-en-26-oyl-CoA <=> 3-Oxochol-4-en-24-oyl-CoA. 3,24-Dioxocholest-4-en-26-oyl-CoA + CoA <=> 3-Oxochol-4-en-24-oyl-CoA + Propanoyl-CoA (R13467, EC 2.3.1.16). Catalysed by acetyl-CoA acyltransferase: EZV63_28370.
  3,22-Dioxochol-4-en-24-oyl-CoA <=> 3-Oxopregnene-20-carboxyl-CoA. 3,22-Dioxochol-4-en-24-oyl-CoA + CoA <=> 3-Oxopregnene-20-carboxyl-CoA + Acetyl-CoA (R13471, EC 2.3.1.16). Catalysed by acetyl-CoA acyltransferase: EZV63_28370.
  3-[(3aS,4S,5R,7aS)-5-Hydroxy-7a-methyl-1-oxooctahydro-1H-inden-4-yl]-3-oxopropanoyl-CoA <=> (3aS,4S,5R,7aS)-5-Hydroxy-7a-methyl-1-oxooctahydro-1H-indene-4-carboxyl-CoA + Acetyl-CoA. 3-[(3aS,4S,5R,7aS)-5-Hydroxy-7a-methyl-1-oxooctahydro-1H-inden-4-yl]-3-oxopropanoyl-CoA + CoA <=> (3aS,4S,5R,7aS)-5-Hydroxy-7a-methyl-1-oxooctahydro-1H-indene-4-carboxyl-CoA + Acetyl-CoA (R13479, EC 2.3.1.16). Catalysed by acetyl-CoA acyltransferase: EZV63_28370.
  9-Carboxy-6-methyl-3,7-dioxononanoyl-CoA <=> 7-Carboxy-4-methyl-5-oxoheptanoyl-CoA. 9-Carboxy-6-methyl-3,7-dioxononanoyl-CoA + CoA <=> 7-Carboxy-4-methyl-5-oxoheptanoyl-CoA + Acetyl-CoA (R13483, EC 2.3.1.16). Catalysed by acetyl-CoA acyltransferase: EZV63_28370.

Other genes on the map
  sfnG (EZV63_09625): dimethylsulfone monooxygenase [K17228; EC 1.14.14.35]

Modules complete in this genome
  Ectoine biosynthesis, aspartate => ectoine (M00033)
  Pentose phosphate pathway, non-oxidative phase, fructose-6P => ribose-5P (M00007)
  Assimilatory sulfate reduction, sulfate => H2S (M00176)
